# Starch and sucrose metabolism - Exiguobacterium sp. MH3
KEGG pathway exm00500
Organism: Exiguobacterium sp. MH3 (Prokaryotes > Bacteria > Bacilli > Exiguobacterium)
Derived from the reference map by orthology, which does not show that the pathway is active here.
Class: Metabolism > Carbohydrate metabolism

## Glycogen biosynthesis, glucose-1P => glycogen/starch (module M00854, complete in this genome)
Step 1: D-Glucose 1-phosphate => UDP-glucose. UTP + D-Glucose 1-phosphate <=> Diphosphate + UDP-glucose (R00289, EC 2.7.7.9). Catalysed by UTP--glucose-1-phosphate uridylyltransferase: U719_14290.
Step 2: UDP-glucose => Amylose. Reaction R00292. No gene is listed for this step.
Step 3: From the substrate of step 1: D-Glucose 1-phosphate => ADP-glucose. ATP + D-Glucose 1-phosphate <=> Diphosphate + ADP-glucose (R00948, EC 2.7.7.27). Catalysed by glucose-1-phosphate adenylyltransferase: glgC (U719_03565), U719_03570.
Step 4: ADP-glucose => Amylose. ADP-glucose + Amylose <=> ADP + Amylose (R02421, EC 2.4.1.21). Catalysed by starch synthase: U719_03575.
Step 5: Amylose <=> Starch (R02110, EC 2.4.1.18). Catalysed by 1,4-alpha-glucan branching enzyme: U719_04540.

## Glycogen degradation, glycogen => glucose-6P (module M00855, partly present)
Step 1: Starch => D-Glucose 1-phosphate. Starch + Orthophosphate <=> Amylose + D-Glucose 1-phosphate (R02111, EC 2.4.1.1). Catalysed by glycogen phosphorylase: U719_03580; pullulanase: U719_12525, U719_15575, U719_04275.
Step 2: D-Glucose 1-phosphate <=> D-Glucose 6-phosphate (R08639, EC 5.4.2.2). Catalysed by phosphoglucomutase: U719_03590.

## Further reactions
D-Glucose => D-Glucose 6-phosphate. ATP + D-Glucose <=> ADP + D-Glucose 6-phosphate (R00299, EC 2.7.1.2). Catalysed by glucokinase: U719_04580.
beta-D-Glucose 1-phosphate <=> D-Glucose 6-phosphate (R11310, EC 5.4.2.6). Catalysed by beta-phosphoglucomutase: U719_13650.
D-Glucose 6-phosphate <=> D-Fructose 6-phosphate (R00771, EC 5.3.1.9). Catalysed by glucose-6-phosphate isomerase: pgi (U719_12640).
alpha,alpha'-Trehalose 6-phosphate => D-Glucose + D-Glucose 6-phosphate. H2O + alpha,alpha'-Trehalose 6-phosphate <=> D-Glucose + D-Glucose 6-phosphate (R00837, EC 3.2.1.93). Catalysed by trehalose-6-phosphate hydrolase: U719_14790.
alpha,alpha-Trehalose => alpha,alpha'-Trehalose 6-phosphate. alpha,alpha-Trehalose + Protein N(pi)-phospho-L-histidine <=> alpha,alpha'-Trehalose 6-phosphate + Protein histidine (R02780, EC 2.7.1.201). Catalysed by sugar PTS system EIIA component: U719_13740; trehalose PTS system EIIBC or EIIBCA component: U719_14785.
Cellobiose => D-Glucose. Cellobiose + H2O <=> 2 D-Glucose (R00306, EC 3.2.1.21). Catalysed by beta-glucosidase: U719_16370; beta-glucosidase: U719_01685.
Cellobiose => 6-Phospho-beta-D-glucosyl-(1,4)-D-glucose. Protein N(pi)-phospho-L-histidine + Cellobiose <=> Protein histidine + 6-Phospho-beta-D-glucosyl-(1,4)-D-glucose (R11172, EC 2.7.1.205). Catalysed by cellobiose PTS system EIIA component: U719_08095, U719_14930, U719_07460; cellobiose PTS system EIIB component: U719_08090, U719_14925, U719_07455; cellobiose PTS system EIIC component: U719_08100, U719_14915, U719_07465.
6-Phospho-beta-D-glucosyl-(1,4)-D-glucose => D-Glucose 6-phosphate + D-Glucose. 6-Phospho-beta-D-glucosyl-(1,4)-D-glucose + H2O <=> D-Glucose + D-Glucose 6-phosphate (R00839, EC 3.2.1.86). Catalysed by 6-phospho-beta-glucosidase: U719_07470; 6-phospho-beta-glucosidase: U719_08105, U719_14920, U719_09440.
Cellodextrin => Cellobiose + D-Glucose. Cellodextrin + (n-2) H2O <=> (n-2) D-Glucose + Cellobiose (R02887, EC 3.2.1.21). Catalysed by beta-glucosidase: U719_16370; beta-glucosidase: U719_01685.
Starch <=> Dextrin + Maltose (R02112, EC 3.2.1.1, 3.2.1.133). Catalysed by alpha-amylase: U719_04495, U719_05105; cyclomaltodextrinase / maltogenic alpha-amylase / neopullulanase: U719_09655, U719_03955, U719_03975.
Maltose => D-Glucose. Maltose + H2O <=> 2 D-Glucose (R00028, EC 3.2.1.20). Catalysed by alpha-glucosidase: U719_01365.
Maltose => D-Glucose + beta-D-Glucose 1-phosphate. Maltose + Orthophosphate <=> D-Glucose + beta-D-Glucose 1-phosphate (R01555, EC 2.4.1.8). Catalysed by maltose phosphorylase: U719_03985.
Maltose => Maltose 6'-phosphate. Protein N(pi)-phospho-L-histidine + Maltose <=> Protein histidine + Maltose 6'-phosphate (R04111, EC 2.7.1.208). Catalysed by sugar PTS system EIIA component: U719_13740; maltose PTS system EIICB or EIICBA component: U719_15865.
Maltose 6'-phosphate => Maltose. Maltose 6'-phosphate + H2O <=> Maltose + Orthophosphate (R10486, EC 3.1.3.90). Catalysed by maltose 6'-phosphate phosphatase: U719_15870, U719_08275.
Dextrin => D-Glucose. Dextrin + H2O <=> D-Glucose + Dextrin (R01791, EC 3.2.1.10). Catalysed by oligo-1,6-glucosidase: U719_09910, U719_13930.
Cyclomaltodextrin => Maltodextrin. Cyclomaltodextrin + H2O <=> Maltodextrin (R03122, EC 3.2.1.54). Catalysed by cyclomaltodextrinase / maltogenic alpha-amylase / neopullulanase: U719_09655, U719_03955, U719_03975.
Maltodextrin => Maltose. Maltodextrin + H2O <=> Maltose (R11262, EC 3.2.1.1, 3.2.1.133). Catalysed by alpha-amylase: U719_04495, U719_05105; cyclomaltodextrinase / maltogenic alpha-amylase / neopullulanase: U719_09655, U719_03955, U719_03975.
Sucrose => D-Glucose + D-Fructose. Sucrose + H2O <=> D-Fructose + D-Glucose (R00801, EC 3.2.1.10, 3.2.1.20, 3.2.1.26). Catalysed by oligo-1,6-glucosidase: U719_09910, U719_13930; alpha-glucosidase: U719_01365; beta-fructofuranosidase: U719_03755.
D-Fructose => D-Fructose 6-phosphate. ATP + D-Fructose <=> ADP + D-Fructose 6-phosphate (R00760, EC 2.7.1.4). Catalysed by fructokinase: U719_15885.
Sucrose => Sucrose 6-phosphate. Sucrose + Protein N(pi)-phospho-L-histidine <=> Sucrose 6-phosphate + Protein histidine (R00811, EC 2.7.1.211). Catalysed by sucrose PTS system EIIBCA or EIIBC component: U719_06875, U719_15875.
Sucrose 6-phosphate => D-Fructose + D-Glucose 6-phosphate. Sucrose 6-phosphate + H2O <=> D-Fructose + D-Glucose 6-phosphate (R03921, EC 3.2.1.26). Catalysed by beta-fructofuranosidase: U719_03755.
Isomaltose => D-Glucose. Isomaltose + H2O <=> alpha-D-Glucose + D-Glucose (R01718, EC 3.2.1.10). Catalysed by oligo-1,6-glucosidase: U719_09910, U719_13930.
beta-D-Glucoside => D-Glucose. beta-D-Glucoside + H2O <=> D-Glucose + ROH (R03527, EC 3.2.1.21). Catalysed by beta-glucosidase: U719_16370; beta-glucosidase: U719_01685.

## Modules complete in this genome
Glycogen biosynthesis, glucose-1P => glycogen/starch (M00854)
